# Cardiolipin Biosynthesis CL(a-13:0/i-16:0/i-16:0/23:0) (PW601161)

Organism: Bos taurus
Category: Metabolic
Propagated by homology from PW455937

## Description
Cardiolipin (CL) is an important component of the inner mitochondrial membrane where it constitutes about 20% of the total lipid composition. It is essential for the optimal function of numerous enzymes that are involved in mitochondrial energy metabolism (Wikipedia). Cardiolipin biosynthesis occurs mainly in the mitochondria, but there also exists an alternative synthesis route for CDP-diacylglycerol that takes place in the endoplasmic reticulum. This second route may supplement this pathway. All membrane-localized enzymes are coloured dark green in the image. First, dihydroxyacetone phosphate (or glycerone phosphate) from glycolysis is used by the cytosolic enzyme glycerol-3-phosphate dehydrogenase [NAD(+)] to synthesize sn-glycerol 3-phosphate. Second, the mitochondrial outer membrane enzyme glycerol-3-phosphate acyltransferase esterifies an acyl-group to the sn-1 position of sn-glycerol 3-phosphate to form 1-acyl-sn-glycerol 3-phosphate (lysophosphatidic acid or LPA). Third, the enzyme 1-acyl-sn-glycerol-3-phosphate acyltransferase converts LPA into phosphatidic acid (PA or 1,2-diacyl-sn-glycerol 3-phosphate) by esterifying an acyl-group to the sn-2 position of the glycerol backbone. PA is then transferred to the inner mitochondrial membrane to continue cardiolipin synthesis. Fourth, magnesium-dependent phosphatidate cytidylyltransferase catalyzes the conversion of PA into CDP-diacylglycerol. Fifth, CDP-diacylglycerol--glycerol-3-phosphate 3-phosphatidyltransferase synthesizes phosphatidylglycerophosphate (PGP). Sixth, phosphatidylglycerophosphatase and protein-tyrosine phosphatase dephosphorylates PGP to form phosphatidylglycerol (PG). Last, cardiolipin synthase catalyzes the synthesis of cardiolipin by transferring a phosphatidyl group from a second CDP-diacylglycerol to PG. It requires a divalent metal cation cofactor.

## Proteins
Glycerol-3-phosphate dehydrogenase [NAD(+)], cytoplasmic (GPD1, Q5EA88); Glycerol-3-phosphate dehydrogenase [NAD(+)], cytoplasmic (GPD1, Q2HJE6); Phosphatidate cytidylyltransferase 2 (CDS2, A0JNC1); CDP-diacylglycerol--glycerol-3-phosphate 3-phosphatidyltransferase, mitochondrial (PGS1, Q2KJ28); Glycerol-3-phosphate acyltransferase; 1-Acyl-sn-glycerol-3-phosphate acyltransferase epsilon; Phosphatidylglycerophosphatase and protein-tyrosine phosphatase 1; Cardiolipin synthase

## Genes in the diagram
GPAM, AGPAT4, PTPMT1, CRLS1

## Metabolites
Anteisotridecanoyl-CoA; CDP-DG(a-13:0/i-16:0); Coenzyme A; Cytidine monophosphate; Cytidine triphosphate; Dihydroxyacetone phosphate; Glycerol 3-phosphate; Hydrogen Ion; Isohexadecanoyl-CoA; LysoPA(a-13:0/0:0); NAD; NADH; PA(a-13:0/i-16:0); PG(16:0/16:0); PGP(a-13:0/i-16:0); Phosphate; Pyrophosphate; Water

## Reactions among these elements
1. Dihydroxyacetone phosphate + NADH => Glycerol 3-phosphate + NAD; catalyst: Glycerol-3-phosphate dehydrogenase [NAD(+)], cytoplasmic (GPD1)
2. Anteisotridecanoyl-CoA + Glycerol 3-phosphate => Coenzyme A + LysoPA(a-13:0/0:0); catalyst: Glycerol-3-phosphate acyltransferase
3. LysoPA(a-13:0/0:0) + Isohexadecanoyl-CoA => PA(a-13:0/i-16:0) + Coenzyme A; catalyst: 1-Acyl-sn-glycerol-3-phosphate acyltransferase epsilon
4. Cytidine triphosphate + PA(a-13:0/i-16:0) => Pyrophosphate + CDP-DG(a-13:0/i-16:0); catalyst: Phosphatidate cytidylyltransferase 2
5. CDP-DG(a-13:0/i-16:0) + Glycerol 3-phosphate => PGP(a-13:0/i-16:0) + Cytidine monophosphate; catalyst: CDP-diacylglycerol--glycerol-3-phosphate 3-phosphatidyltransferase, mitochondrial